BF_BR_Cellulose (itsamit/BovineGut): Pantothenate and CoA biosynthesis
Organism: an organism or community that the file does not name
24 reactions and 19 genes.
The model file names no subsystems; reactions are grouped by the subsystem or pathway that their identifiers have in BiGG, VMH, KEGG or MetaCyc, so a group may be only a fragment of its pathway.

1. ATP:pantothenate 4'-phosphotransferase, EC 2.7.1.33
   PAN + ATP <=> ADP + H+ + 4-phosphopantothenate  (c0br)
   Genes: fig|6666666.1104739.peg.711

2. 4 Phosphopantothenate L cysteine ligase, EC 6.3.2.5
   CTP + L-Cysteine + 4-phosphopantothenate => (R)-4'-Phosphopantothenoyl-L-cysteine + PPi + CMP + 2 H+  (c0br)
   Genes: fig|6666666.1104739.peg.712

3. N-[(R)-4'-Phosphopantothenoyl]-L-cysteine carboxy-lyase, EC 4.1.1.36
   H+ + (R)-4'-Phosphopantothenoyl-L-cysteine => CO2 + Phosphopantetheine  (c0br)
   Genes: (fig|6666666.1104739.peg.712) and (fig|6666666.1104739.peg.712)

4. ATP:pantetheine-4'-phosphate adenylyltransferase, EC 2.7.7.3
   Phosphopantetheine + ATP <=> PPi + Dephospho-CoA  (c0br)
   Genes: fig|6666666.1104739.peg.1566

5. ATP:dephospho-CoA 3'-phosphotransferase, EC 2.7.1.24
   Dephospho-CoA + ATP => ADP + CoA + H+  (c0br)
   Genes: fig|6666666.1104739.peg.143

6. [Acyl-carrier-protein] 4'-pantetheine-phosphohydrolase, EC 3.1.4.14
   H2O + ACP <=> 2 H+ + Phosphopantetheine + apo-ACP  (c0br)

7. CoA:apo-[acyl-carrier-protein] pantetheinephosphotransferase, EC 2.7.8.-, 2.7.8.7
   apo-ACP + CoA => Adenosine 3-5-bisphosphate + ACP  (c0br)
   Genes: unknown gene

8. 4 Phosphopantothenate L cysteine ligase, EC 6.3.2.5, 6.3.2.51
   ATP + L-Cysteine + 4-phosphopantothenate => PPi + AMP + 2 H+ + (R)-4'-Phosphopantothenoyl-L-cysteine  (c0br)
   Genes: fig|6666666.1104739.peg.712

9. 2,3-Dihydroxy-3-methylbutanoate:NADP+ oxidoreductase (isomerizing), EC 1.1.1.86
   NADPH + H+ + ALCTT => 2,3-Dihydroxy-isovalerate + NADP  (c0br)
   Genes: unknown gene

10. 2,3-Dihydroxy-3-methylbutanoate hydro-lyase, EC 4.2.1.9
   2,3-Dihydroxy-isovalerate => 3-Methyl-2-oxobutanoate + H2O  (c0br)
   Genes: fig|6666666.1104739.peg.798

11. 5 10 Methylenetetrahydrofolate 3 methyl 2 oxobutanoate hydroxymethyltransferase, EC 2.1.2.11
   H2O + 3-Methyl-2-oxobutanoate + 5-10-Methylenetetrahydrofolate <=> Tetrahydrofolate + 2-Dehydropantoate  (c0br)
   Genes: fig|6666666.1104739.peg.292

12. Pantoate NADP plus 2 oxidoreductase, EC 1.1.1.169
   Pantoate + NADP <=> 2-Dehydropantoate + NADPH + H+  (c0br)
   Genes: fig|6666666.1104739.peg.735 or fig|6666666.1104739.peg.735

13. Pantothenate amidohydrolase, EC 3.5.1.22
   H2O + PAN <=> beta-Alanine + Pantoate  (c0br)

14. CoA:apo-[acyl-carrier-protein] pantetheinephosphotransferase, EC 2.7.8.-, 2.7.8.7
   apo-ACP + CoA <=> Adenosine 3-5-bisphosphate + ACP  (c0bf)
   Genes: fig|6666666.1032887.peg.971

15. ATP:pantothenate 4'-phosphotransferase, EC 2.7.1.33
   PAN + ATP <=> ADP + H+ + 4-phosphopantothenate  (c0bf)
   Genes: fig|6666666.1032887.peg.2842 or fig|6666666.1032887.peg.350

16. 4 Phosphopantothenate L cysteine ligase, EC 6.3.2.5
   CTP + L-Cysteine + 4-phosphopantothenate => (R)-4'-Phosphopantothenoyl-L-cysteine + PPi + CMP + 2 H+  (c0bf)
   Genes: fig|6666666.1032887.peg.351

17. N-[(R)-4'-Phosphopantothenoyl]-L-cysteine carboxy-lyase, EC 4.1.1.36
   H+ + (R)-4'-Phosphopantothenoyl-L-cysteine => CO2 + Phosphopantetheine  (c0bf)
   Genes: (fig|6666666.1032887.peg.351) and (fig|6666666.1032887.peg.351)

18. ATP:pantetheine-4'-phosphate adenylyltransferase, EC 2.7.7.3
   Phosphopantetheine + ATP <=> PPi + Dephospho-CoA  (c0bf)
   Genes: fig|6666666.1032887.peg.2278 or fig|6666666.1032887.peg.1853 or fig|6666666.1032887.peg.2915

19. ATP:dephospho-CoA 3'-phosphotransferase, EC 2.7.1.24
   Dephospho-CoA + ATP => ADP + CoA + H+  (c0bf)
   Genes: fig|6666666.1032887.peg.425

20. 4 Phosphopantothenate L cysteine ligase, EC 6.3.2.5, 6.3.2.51
   ATP + L-Cysteine + 4-phosphopantothenate => PPi + AMP + 2 H+ + (R)-4'-Phosphopantothenoyl-L-cysteine  (c0bf)
   Genes: fig|6666666.1032887.peg.351

21. 2,3-Dihydroxy-3-methylbutanoate:NADP+ oxidoreductase (isomerizing), EC 1.1.1.86
   NADPH + H+ + ALCTT => NADP + 2,3-Dihydroxy-isovalerate  (c0bf)
   Genes: unknown gene

22. 2,3-Dihydroxy-3-methylbutanoate hydro-lyase, EC 4.2.1.9
   2,3-Dihydroxy-isovalerate => 3-Methyl-2-oxobutanoate + H2O  (c0bf)
   Genes: fig|6666666.1032887.peg.3503 or fig|6666666.1032887.peg.35

23. 5 10 Methylenetetrahydrofolate 3 methyl 2 oxobutanoate hydroxymethyltransferase, EC 2.1.2.11
   H2O + 3-Methyl-2-oxobutanoate + 5-10-Methylenetetrahydrofolate <=> 2-Dehydropantoate + Tetrahydrofolate  (c0bf)
   Genes: fig|6666666.1032887.peg.836 or fig|6666666.1032887.peg.2770

24. (R)-Pantoate:NADP+ 2-oxidoreductase, EC 1.1.1.169
   NADPH + H+ + 2-Dehydropantoate <=> NADP + Pantoate  (c0bf)